Lactobacillus delbrueckii subsp. lactis strain KCTC 3035 (Tjmoutinho/Lactobacillus): Anthocyanin biosynthesis
Organism: Lactobacillus delbrueckii subsp. lactis
6 reactions and 1 gene.
The model file names no subsystems; reactions are grouped by the subsystem or pathway that their identifiers have in BiGG, VMH, KEGG or MetaCyc, so a group may be only a fragment of its pathway.

reaction | equation | compartment | EC | gene rule | PMID
hydroxycinnamoyl-CoA:anthocyanidin 3,5-diglucoside 5-O-glucoside-6'''-O-hydroxycinnamoyltransferase | 4-Coumaroyl-CoA + Pelargonin <-> CoA + Pelargonidin 3-O-beta-D-glucoside 5-O-(6-coumaroyl-beta-D-glucoside) | cytosol | 2.3.1.153 | 29397_._16_._peg_._1268 | -
hydroxycinnamoyl-CoA:anthocyanidin 3,5-diglucoside 5-O-glucoside-6'''-O-hydroxycinnamoyltransferase | Caffeoyl-CoA + Cyanin <-> CoA + Cyanidin 3-glucoside 5-caffeoylglucoside | cytosol | 2.3.1.153 | 29397_._16_._peg_._1268 | -
hydroxycinnamoyl-CoA:anthocyanidin 3,5-diglucoside 5-O-glucoside-6'''-O-hydroxycinnamoyltransferase | Caffeoyl-CoA + Delphin <-> CoA + Delphinidin 3-glucoside 5-caffoyl-glucoside | cytosol | 2.3.1.153 | 29397_._16_._peg_._1268 | -
hydroxycinnamoyl-CoA:anthocyanidin 3,5-diglucoside 5-O-glucoside-6'''-O-hydroxycinnamoyltransferase | 4-Coumaroyl-CoA + Delphin <-> CoA + Delphinidin 3-O-beta-D-glucoside 5-O-(6-coumaroyl-beta-D-glucoside) | cytosol | 2.3.1.153 | 29397_._16_._peg_._1268 | -
hydroxycinnamoyl-CoA:anthocyanidin 3,5-diglucoside 5-O-glucoside-6'''-O-hydroxycinnamoyltransferase | Caffeoyl-CoA + Pelargonin <-> CoA + Pelargonidin 3-glucoside 5-caffeoylglucoside | cytosol | 2.3.1.153 | 29397_._16_._peg_._1268 | -
hydroxycinnamoyl-CoA:anthocyanidin 3,5-diglucoside 5-O-glucoside-6'''-O-hydroxycinnamoyltransferase | 4-Coumaroyl-CoA + Cyanin <-> CoA + Cyanidin 3-O-beta-D-glucoside 5-O-(6-coumaroyl-beta-D-glucoside) | cytosol | 2.3.1.153 | 29397_._16_._peg_._1268 | -